One subsystem of AGORA2 Enterococcus faecalis CH19, a genome-scale metabolic model of Enterococcus faecalis CH19, version 2.01: 4 reactions and 4 genes.

1. Adenine Phosphoribosyltransferase, EC 2.4.2.7, 2.4.2.8
   Adenine + 5-Phospho-alpha-D-ribose 1-diphosphate -> AMP + Diphosphate  (cytosol)
   Genes: UCS_RS11785

2. Guanine Phosphoribosyltransferase, EC 2.4.2.22, 2.4.2.7, 2.4.2.8
   Guanine + 5-Phospho-alpha-D-ribose 1-diphosphate -> GMP + Diphosphate  (cytosol)
   Genes: UCS_RS05100

3. Hypoxanthine Phosphoribosyltransferase (Hypoxanthine), EC 2.4.2.8
   Hypoxanthine + 5-Phospho-alpha-D-ribose 1-diphosphate -> IMP + Diphosphate  (cytosol)
   Genes: UCS_RS05100

4. uracil phosphoribosyltransferase, EC 2.4.2.9
   5-Phospho-alpha-D-ribose 1-diphosphate + uracil -> Diphosphate + UMP  (cytosol)
   Genes: (UCS_RS15090 or UCS_RS11945) and UCS_RS11945

Subsystem: Nucleotide salvage pathway